Fischerella-sp-NIES-3754 (paromita98/RECONSTRUCTION-OF-GENOME-SCALE-METABOLIC-MODEL): methylaspartate cycle
Organism: an organism or community that the file does not name
26 reactions and 6 genes.

1. L-Glutamate:NAD+ oxidoreductase (deaminating), EC 1.4.1.2
   H2O + NAD + L-Glutamate <=> H+ + NH3 + NADH + 2-Oxoglutarate  (cytosol)

2. (S)-malate:NAD+ oxidoreductase, EC 1.1.1.37
   NAD + L-Malate <=> H+ + NADH + Oxaloacetate  (cytosol)
   Genes: NZ_AP017305_1_1055208_1056068

3. acetyl-CoA:oxaloacetate C-acetyltransferase (thioester-hydrolysing), EC 2.3.3.3, 2.3.3.16, 2.3.3.1, 4.1.3.7
   H2O + Acetyl-CoA + Oxaloacetate => H+ + CoA + Citrate  (cytosol)
   Genes: NZ_AP017305_1_3437425_3436340

4. citrate hydroxymutase, EC 4.2.1.3, 4.2.1.4
   Citrate <=> Isocitrate  (cytosol)
   Genes: NZ_AP017305_1_3653534_3656254

5. Isocitrate:NADP+ oxidoreductase (decarboxylating), EC 1.1.1.42
   NADP + Isocitrate => CO2 + 2-Oxoglutarate + NADPH  (cytosol)
   Genes: NZ_AP017305_1_4378987_4380390

6. Isocitrate:NADP+ oxidoreductase (decarboxylating), EC 1.1.1.42
   NADP + Isocitrate <=> H+ + NADPH + Oxalosuccinate  (cytosol)
   Genes: NZ_AP017305_1_4378987_4380390

7. oxalosuccinate carboxy-lyase (2-oxoglutarate-forming), EC 1.1.1.42
   H+ + Oxalosuccinate => CO2 + 2-Oxoglutarate  (cytosol)
   Genes: NZ_AP017305_1_4378987_4380390

8. Isocitrate:NADP+ oxidoreductase, EC 1.1.1.42
   NADP + D-threo-Isocitric acid <=> H+ + NADPH + Oxalosuccinate  (cytosol)
   Genes: NZ_AP017305_1_4378987_4380390

9. Isocitrate:NADP+ oxidoreductase, EC 1.1.1.42
   NADP + D-erythro-Isocitric acid <=> H+ + NADPH + Oxalosuccinate  (cytosol)
   Genes: NZ_AP017305_1_4378987_4380390

10. isocitrate hydro-lyase (cis-aconitate-forming), EC 4.2.1.3, 4.2.1.4
   Isocitrate <=> H2O + cis-Aconitate  (cytosol)
   Genes: NZ_AP017305_1_3653534_3656254

11. citrate hydro-lyase (cis-aconitate-forming), EC 4.2.1.3, 4.2.1.4
   Citrate <=> H2O + cis-Aconitate  (cytosol)
   Genes: NZ_AP017305_1_3653534_3656254

12. isocitrate hydro-lyase (cis-aconitate-forming), EC 4.2.1.3, 4.2.1.4
   D-threo-Isocitric acid <=> H2O + cis-Aconitate  (cytosol)
   Genes: NZ_AP017305_1_3653534_3656254

13. isocitrate hydro-lyase (cis-aconitate-forming), EC 4.2.1.3, 4.2.1.4
   D-erythro-Isocitric acid <=> H2O + cis-Aconitate  (cytosol)
   Genes: NZ_AP017305_1_3653534_3656254

14. citrate hydroxymutase, EC 4.2.1.3, 4.2.1.4
   Citrate <=> D-threo-Isocitric acid  (cytosol)
   Genes: NZ_AP017305_1_3653534_3656254

15. Isocitrate:NADP+ oxidoreductase (decarboxylating), EC 1.1.1.42
   NADP + D-threo-Isocitric acid => CO2 + 2-Oxoglutarate + NADPH  (cytosol)
   Genes: NZ_AP017305_1_4378987_4380390

16. citrate hydroxymutase, EC 4.2.1.3, 4.2.1.4
   Citrate <=> D-erythro-Isocitric acid  (cytosol)
   Genes: NZ_AP017305_1_3653534_3656254

17. Isocitrate:NADP+ oxidoreductase (decarboxylating), EC 1.1.1.42
   NADP + D-erythro-Isocitric acid => CO2 + 2-Oxoglutarate + NADPH  (cytosol)
   Genes: NZ_AP017305_1_4378987_4380390

18. (S)-malate hydro-lyase (fumarate-forming), EC 4.2.1.2
   L-Malate <=> H2O + Fumarate  (cytosol)
   Genes: NZ_AP017305_1_2090462_2089098

19. fumarate reductase, EC 1.3.5.1
   Fumarate + Menaquinol 8 => Succinate + Menaquinone 8  (cytosol)

20. Succinate:CoA ligase (ADP-forming), EC 6.2.1.5
   ATP + CoA + Succinate <=> Phosphate + ADP + Succinyl-CoA  (cytosol)

21. fumarate reductase complex (i.e. FRD, involved in anaerobic respiration, repressed in aerobic respiration), EC 1.3.5.1
   Succinate + Ubiquinone-8 => Fumarate + Ubiquinol-8  (cytosol)
   Genes: NZ_AP017305_1_199129_200775

22. fumarate reductase, EC 1.3.5.1
   Fumarate + 2-Demethylmenaquinol 8 => Succinate + 2-Demethylmenaquinone 8  (cytosol)

23. Succinic dehydrogenase, EC 1.3.5.1
   Succinate + Ubiquinone-6 => Fumarate + Ubiquinol-6  (cytosol)
   Genes: NZ_AP017305_1_199129_200775

24. succinate dehydrogenase (menaquinol 7:0 proton), EC 1.3.5.1
   Fumarate [cytosol] + mql7 [extracellular space] <=> Succinate [cytosol] + Menaquinone 7 [extracellular space]

25. succinate dehydrogenase (methylmenaquinol 7: 0proton), EC 1.3.5.1
   Fumarate [cytosol] + methymenaquinol 7 [extracellular space] => Succinate [cytosol] + methylmenaquinone 7 [extracellular space]

26. Itaconate:CoA ligase (ADP-forming), EC 6.2.1.5
   H+ + ATP + CoA + Itaconate <=> Phosphate + ADP + Itaconyl-CoA  (cytosol)

Genes: NZ_AP017305_1_4378987_4380390, NZ_AP017305_1_1055208_1056068, NZ_AP017305_1_3437425_3436340, NZ_AP017305_1_2090462_2089098, NZ_AP017305_1_3653534_3656254, NZ_AP017305_1_199129_200775